AGORA2 Lachnoclostridium nov ERR1022387: Cholesterol metabolism
Organism: Lachnoclostridium nov ERR1022387
4 reactions and 4 genes.
Reactions are grouped by the subsystem they have in other AGORA2 strains.

reaction | equation | compartment | EC | gene rule | PMID
Dimethylallyltranstransferase | Dimethylallyl diphosphate + Isopentenyl diphosphate => Geranyl diphosphate + Diphosphate | cytoplasm | 2.5.1.1 | ERR1022387.contigs.RAST.CDS.717 and unknown genes | -
Geranyltranstransferase | Geranyl diphosphate + Isopentenyl diphosphate => Farnesyl diphosphate + Diphosphate | cytoplasm | 2.5.1.10 | ERR1022387.contigs.RAST.CDS.717 and unknown genes | -
Farnesyltranstransferase | Farnesyl diphosphate + Isopentenyl diphosphate => 2-trans,6-trans,10-trans-geranylgeranyl diphosphate(3-) + Diphosphate | cytoplasm | 2.5.1.29 | ERR1022387.contigs.RAST.CDS.2651 or ERR1022387.contigs.RAST.CDS.2422 | -
Farnesyltranstransferase (Trans, Trans, Cis-Geranylgeranyl Diphosphate-Generating) | Farnesyl diphosphate + Isopentenyl diphosphate => Diphosphate + trans,trans,cis-Geranylgeranyl diphosphate | cytoplasm | 2.5.1.- | ERR1022387.contigs.RAST.CDS.507 | -

Genes: ERR1022387.contigs.RAST.CDS.717, ERR1022387.contigs.RAST.CDS.2651, ERR1022387.contigs.RAST.CDS.2422, ERR1022387.contigs.RAST.CDS.507